One subsystem of SRR9220104.asm1 (Gibbons-Lab/2021_microbiome_course_data), a genome-scale metabolic model of an organism or community that the file does not name: 5 reactions and 5 genes.
The model file names no subsystems; reactions are grouped by the subsystem or pathway that their identifiers have in BiGG, VMH, KEGG or MetaCyc, so a group may be only a fragment of its pathway.

1. Adenosine 5'-phosphosulfate reductase;, EC 1.8.4.10
   Adenosine 5'-phosphosulfate + Reduced thioredoxin → AMP + 2 H+ + Sulfite + Oxidized thioredoxin  (cytosol)
   Genes: k141_107_5 or k141_464_68 or k141_510_6

2. Adenosine 5  phosphosulfate reductase
   Adenosine 5'-phosphosulfate + Glutaredoxin (reduced) → AMP + Glutaredoxin (oxidized) + 2 H+ + Sulfite  (cytosol)
   Genes: k141_374_57

3. FMNH2 dependent monooxygenase  pentanesulfonate
   Reduced FMN + O2 + Pentanesulfonate → FMN C17H19N4O9P + H2O + H+ + Pentanal + Sulfite  (cytosol)
   Genes: k141_441_245

4. FMNH2 dependent monooxygenase
   Reduced FMN + O2 + Taurine → Aminoacetaldehyde + FMN C17H19N4O9P + H2O + H+ + Sulfite  (cytosol)
   Genes: k141_441_245

5. Aminoacetaldehyde oxidation
   Aminoacetaldehyde + H2O + Nicotinamide adenine dinucleotide ⇌ Glycine + 2 H+ + Nicotinamide adenine dinucleotide - reduced  (cytosol)

Genes: k141_107_5, k141_464_68, k141_510_6, k141_374_57, k141_441_245

Subsystem: Sulfur metabolism